A KEGG organism pathway
Organism: Yersinia pseudotuberculosis PB1/+ (serotype 1B) (Prokaryotes > Bacteria > Enterobacteria > Yersinia)
Genes are placed on KEGG's reference pathway by orthology. The organism may not use every step.

[Reactions]
- L-Aspartate => L-Asparagine. ATP + L-Aspartate + Ammonia <=> AMP + Diphosphate + L-Asparagine (R00483, EC 6.3.1.1). Catalysed by aspartate--ammonia ligase: YPTS_4168.
- L-Asparagine => L-Aspartate. L-Asparagine + H2O <=> L-Aspartate + Ammonia (R00485, EC 3.5.1.1). Catalysed by L-asparaginase: YPTS_1512, YPTS_2150.
- 3-Cyano-L-alanine => gamma-Glutamyl-beta-cyanoalanine. 3-Cyano-L-alanine + L-Glutamate <=> gamma-Glutamyl-beta-cyanoalanine + H2O (R03970, EC 2.3.2.2). Catalysed by gamma-glutamyltranspeptidase / glutathione hydrolase: YPTS_0965.
- 3-Aminopropiononitrile => gamma-Glutamyl-beta-aminopropiononitrile. 3-Aminopropiononitrile + L-Glutamate <=> gamma-Glutamyl-beta-aminopropiononitrile + H2O (R03971, EC 2.3.2.2). Catalysed by gamma-glutamyltranspeptidase / glutathione hydrolase: YPTS_0965.
- Dhurrin => (S)-4-Hydroxymandelonitrile. Dhurrin + H2O <=> (S)-4-Hydroxymandelonitrile + beta-D-Glucose (R10035, EC 3.2.1.21). Catalysed by beta-glucosidase: YPTS_1105, YPTS_3621.
- Glycine <=> L-Serine. 5,10-Methylenetetrahydrofolate + Glycine + H2O <=> Tetrahydrofolate + L-Serine (R00945, EC 2.1.2.1). Catalysed by glycine hydroxymethyltransferase: YPTS_2978.
- Prunasin => Mandelonitrile. Prunasin + H2O <=> Mandelonitrile + D-Glucose (R02558, EC 3.2.1.21). Catalysed by beta-glucosidase: YPTS_1105, YPTS_3621.
- Amygdalin => Prunasin. Prunasin + D-Glucose <=> Amygdalin + H2O (R02985, EC 3.2.1.21). Catalysed by beta-glucosidase: YPTS_1105, YPTS_3621.
- Lotaustralin => (2R)-2-Hydroxy-2-methylbutanenitrile. Lotaustralin + H2O <=> (2R)-2-Hydroxy-2-methylbutanenitrile + beta-D-Glucose (R10039, EC 3.2.1.21). Catalysed by beta-glucosidase: YPTS_1105, YPTS_3621.
- Linamarin => Acetone cyanohydrin. Linamarin + H2O <=> Acetone cyanohydrin + beta-D-Glucose (R10040, EC 3.2.1.21). Catalysed by beta-glucosidase: YPTS_1105, YPTS_3621.

Name of this pathway: Cyanoamino acid metabolism - Yersinia pseudotuberculosis PB1/+ (serotype 1B)
KEGG pathway ypb00460
Class: Metabolism > Metabolism of other amino acids
